One subsystem of bin_169 (David-Lee86/min-com-choc), a genome-scale metabolic model of an organism or community that the file does not name: 4 reactions and 17 genes.

1. acetyl-CoA carboxylase
   ATP + acetyl-CoA + hydrogencarbonate → ADP + phosphate + malonyl-CoA + H+  (cytosol)
   Genes: (bin_169_contig64_61514_61981_+) or (bin_169_contig64_61993_63342_+) or (bin_169_contig46_16430_17389_-) or (bin_169_contig66_113729_114595_-) or (bin_169_contig67_30835_31743_-) or (bin_169_contig66_113250_113732_-) or (bin_169_contig66_114607_115074_-)

2. malonyl-ACP:[acyl-carrier-protein] transferase
   malonyl-CoA + a soluble [acyl-carrier protein] → CoA + a malonyl-[acp]  (cytosol)
   Genes: (bin_169_contig59_13166_14098_+) or (bin_169_contig18_7460_8161_-)

3. Acyl-[acyl-carrier-protein]:malonyl-[acyl-carrier-protein]
   an acetyl-[acp] + a malonyl-[acp] + H+ → a soluble [acyl-carrier protein] + an acetoacetyl-[acp] + CO2  (cytosol)
   Genes: (bin_169_contig67_41933_43153_-) or (bin_169_contig59_12196_13149_+) or (bin_169_contig72_132800_133933_+) or (bin_169_contig53_198802_199848_-) or (bin_169_contig72_135210_136229_+) or (bin_169_contig59_15319_16560_+)

4. S-acetyltransferase
   acetyl-CoA + a soluble [acyl-carrier protein] → CoA + an acetyl-[acp]  (cytosol)
   Genes: (bin_169_contig25_8081_9604_+) or (bin_169_contig25_7716_8084_+)

Subsystem: PWY66-429